Path2Models BMID000000142338: Chlorocyclohexane and chlorobenzene degradation
Organism: Escherichia coli (strain B / BL21-DE3)
7 reactions and 3 genes.
The model assigns no subsystems; reactions are grouped by the KEGG pathway of their KEGG reaction, so a group may be only a fragment of its pathway. Arrows are two-way because the pipeline did not curate directions.

1. 4-carboxymethylenebut-2-en-4-olide lactonohydrolase (MNXR60298_i), EC 3.1.1.45
   H2O + trans-dienelactone <=> H(+) + maleylacetate  (intracellular)
   Genes: ECD_02875 or ECD_03717

2. 4-Carboxymethylenebut-2-en-4-olide lactonohydrolase (MNXR10798_i), EC 3.1.1.45
   H2O + 4-carboxylatomethylenebut-2-en-4-olide <=> H(+) + maleylacetate  (intracellular)
   Genes: ECD_02875 or ECD_03717

3. 4-carboxymethylenebut-2-en-4-olide lactonohydrolase (MNXR60296_i), EC 3.1.1.45
   H2O + 2,5-dichloro-trans-dienelactone <=> H(+) + 2,5-dichloro-4-oxohex-2-enedioate(2-)  (intracellular)
   Genes: ECD_02875 or ECD_03717

4. benzene,NADH:oxygene 1,2-oxidoreductase (MNXR7517_i), EC 1.14.12.3
   H(+) + NADH(2-) + benzene + dioxygen <=> cis-1,2-dihydrobenzene-1,2-diol + NAD(+)  (intracellular)
   Genes: ECD_02432

5. R05511 (MNXR16163_i), EC 3.1.1.45
   H2O + cis-2-chloro-4-carboxylatomethylenebut-2-en-1,4-olide <=> H(+) + 2-chloromaleylacetate  (intracellular)
   Genes: ECD_02875 or ECD_03717

6. Protoanemonin lactonohydrolase (MNXR41907_i), EC 3.1.1.45
   H2O + protoanemonin <=> H(+) + cis-Acetylacrylate  (intracellular)
   Genes: ECD_02875 or ECD_03717

7. 2,3,5-trichlorodienelactone lactonohydrolase (MNXR61046_i), EC 3.1.1.45
   H2O + 2,3,5-Trichlorodienelactone <=> H(+) + 2,3,5-trichloromaleylacetic acid  (intracellular)
   Genes: ECD_02875 or ECD_03717

Genes: ECD_02875, ECD_03717, ECD_02432